One subsystem of Path2Models BMID000000140625, a genome-scale metabolic model of Mycoplasma pneumoniae (strain ATCC 29342 / M129): 1 reaction and 2 genes.
The model assigns no subsystems; reactions are grouped by the KEGG pathway of their KEGG reaction, so a group may be only a fragment of its pathway. Arrows are two-way because the pipeline did not curate directions.

1. 5,10-Methylenetetrahydrofolate:glycine hydroxymethyltransferase, EC 2.1.2.1
   (6R)-5,10-methylenetetrahydrofolate + H2O + glycine <-> L-serine + (6S)-5,6,7,8-tetrahydrofolate  (intracellular)
   Genes: MPN576 or MetaCyc_GJ6Z_622_MONOMER

Subsystem: Cyanoamino acid metabolism